molybdenum cofactor biosynthesis in an organism or community that the file does not name
Subsystem of Photobacterium_sp_A22_bc66_testmultiplegenomes (TheMEMOLab/SalmonMicrobialGenomeAtlas_SMGA), a genome-scale metabolic model of an organism or community that the file does not name. It holds 6 reactions and 9 genes.
The model file names no subsystems; reactions are grouped by the subsystem or pathway that their identifiers have in BiGG, VMH, KEGG or MetaCyc, so a group may be only a fragment of its pathway.

1. ATP molybdopterin adenylyltransferase, EC 2.7.7.75
   ATP + M02488 <=> Diphosphate + 5'-O-{[({[(5aR,8R,9aR)-2-amino-4-oxo-6-sulfanyl-7-sulfido-3,5,5a,8,9a,10-hexahydro-4H-pyrano[3,2-g]pteridin-8-yl]methoxy}phosphinato)oxy]phosphinato}adenosine  (cytosol)
   Genes: Photobacterium_sp._A22_bc66__testmultiplegenomes.RAST.CDS.5267

2. adenylyl molybdopterin molybdate molybdate transferase AMP forming, EC 2.10.1.1
   H+ + 5'-O-{[({[(5aR,8R,9aR)-2-amino-4-oxo-6-sulfanyl-7-sulfido-3,5,5a,8,9a,10-hexahydro-4H-pyrano[3,2-g]pteridin-8-yl]methoxy}phosphinato)oxy]phosphinato}adenosine + Molybdate => H2O + AMP + Mo-molybdopterin  (cytosol)
   Genes: Photobacterium_sp._A22_bc66__testmultiplegenomes.RAST.CDS.2419 or Photobacterium_sp._A22_bc66__testmultiplegenomes.RAST.CDS.2418 or Photobacterium_sp._A22_bc66__testmultiplegenomes.RAST.CDS.2113

3. adenylyltransferase and sulfurtransferase MOCS3, EC 2.7.7.80
   Diphosphate + Carboxyadenylated-MPT-synthases => ATP + cpd27484  (cytosol)
   Genes: Photobacterium_sp._A22_bc66__testmultiplegenomes.RAST.CDS.2420

4. thiocarboxylated molybdopterin synthase cyclic pyranopterin monophosphate sulfurtransferase, EC 2.8.1.12
   M02488 + 2 cpd27484 => H2O + 8-amino-2,12,12-trihydroxy-4,4a,5a,6,9,10,11,11a,12,12a-decahydro-[1,3,2]dioxaphosphinino[4',5':5,6]pyrano[3,2-g]pteridine 2-oxide + 2 Thiocarboxylated-MPT-synthases  (cytosol)
   Genes: Photobacterium_sp._A22_bc66__testmultiplegenomes.RAST.CDS.2897

5. R_rxn45996, EC 4.6.1.17
   H2O + (8S)-3',8-cyclo-7,8-dihydroguanosine 5'-triphosphate <=> Diphosphate + 8-amino-2,12,12-trihydroxy-4,4a,5a,6,9,10,11,11a,12,12a-decahydro-[1,3,2]dioxaphosphinino[4',5':5,6]pyrano[3,2-g]pteridine 2-oxide  (cytosol)
   Genes: Photobacterium_sp._A22_bc66__testmultiplegenomes.RAST.CDS.2899

6. R_rxn45425, EC 4.1.99.22
   S-Adenosyl-L-methionine + GTP + A(H2) <=> H+ + L-Methionine + 5'-Deoxyadenosine + an oxidized electron carrier + (8S)-3',8-cyclo-7,8-dihydroguanosine 5'-triphosphate  (cytosol)
   Genes: Photobacterium_sp._A22_bc66__testmultiplegenomes.RAST.CDS.2901 or Photobacterium_sp._A22_bc66__testmultiplegenomes.RAST.CDS.2900

Genes: Photobacterium_sp._A22_bc66__testmultiplegenomes.RAST.CDS.5267, Photobacterium_sp._A22_bc66__testmultiplegenomes.RAST.CDS.2419, Photobacterium_sp._A22_bc66__testmultiplegenomes.RAST.CDS.2418, Photobacterium_sp._A22_bc66__testmultiplegenomes.RAST.CDS.2113, Photobacterium_sp._A22_bc66__testmultiplegenomes.RAST.CDS.2420, Photobacterium_sp._A22_bc66__testmultiplegenomes.RAST.CDS.2897, Photobacterium_sp._A22_bc66__testmultiplegenomes.RAST.CDS.2901, Photobacterium_sp._A22_bc66__testmultiplegenomes.RAST.CDS.2900, Photobacterium_sp._A22_bc66__testmultiplegenomes.RAST.CDS.2899